A KEGG organism pathway
Organism: Xenorhabdus poinarii (Prokaryotes > Bacteria > Enterobacteria > Xenorhabdus) (part 1 of 2)
The steps and any description are KEGG's general ones. This genome's genes are matched to them by orthology.

[Reaction sequence 1]
1. beta-D-Glucose 6-phosphate <=> D-Glucono-1,5-lactone 6-phosphate. beta-D-Glucose 6-phosphate + NADP+ <=> D-Glucono-1,5-lactone 6-phosphate + NADPH + H+ (R02736, EC 1.1.1.363, 1.1.1.49). Catalysed by glucose-6-phosphate 1-dehydrogenase: zwf (XPG1_1798). Alternatively: beta-D-Glucose 6-phosphate + NAD+ <=> D-Glucono-1,5-lactone 6-phosphate + NADH + H+ (R10907, EC 1.1.1.363). Catalysed by glucose-6-phosphate 1-dehydrogenase: zwf.
2. D-Glucono-1,5-lactone 6-phosphate <=> 6-Phospho-D-gluconate. D-Glucono-1,5-lactone 6-phosphate + H2O <=> 6-Phospho-D-gluconate (R02035, EC 3.1.1.31). Catalysed by 6-phosphogluconolactonase: pgl (XPG1_2327).
3. 6-Phospho-D-gluconate <=> D-Ribulose 5-phosphate. 6-Phospho-D-gluconate + NADP+ <=> D-Ribulose 5-phosphate + CO2 + NADPH + H+ (R01528, EC 1.1.1.44). Catalysed by 6-phosphogluconate dehydrogenase: gnd (XPG1_2259). Alternatively: 6-Phospho-D-gluconate + NAD+ <=> D-Ribulose 5-phosphate + CO2 + NADH + H+ (R10221, EC 1.1.1.343). Catalysed by 6-phosphogluconate dehydrogenase: gnd.
4. D-Ribulose 5-phosphate <=> D-Xylulose 5-phosphate (R01529, EC 5.1.3.1). Catalysed by ribulose-phosphate 3-epimerase: rpe (XPG1_0044).
5. From the product of step 3: D-Ribulose 5-phosphate <=> D-Ribose 5-phosphate. D-Ribose 5-phosphate <=> D-Ribulose 5-phosphate (R01056, EC 5.3.1.6). Catalysed by ribose 5-phosphate isomerase A: rpiA (XPG1_0735).
6. D-Ribose 5-phosphate + D-Xylulose 5-phosphate <=> Sedoheptulose 7-phosphate + D-Glyceraldehyde 3-phosphate. Sedoheptulose 7-phosphate + D-Glyceraldehyde 3-phosphate <=> D-Ribose 5-phosphate + D-Xylulose 5-phosphate (R01641, EC 2.2.1.1). Catalysed by transketolase: tktA (XPG1_0284).
7. Sedoheptulose 7-phosphate + D-Glyceraldehyde 3-phosphate <=> D-Erythrose 4-phosphate + D-Fructose 6-phosphate (R08575, EC 2.2.1.2). Catalysed by transaldolase: tal (XPG1_2819).
8. D-Erythrose 4-phosphate + D-Xylulose 5-phosphate <=> D-Fructose 6-phosphate + D-Glyceraldehyde 3-phosphate. D-Fructose 6-phosphate + D-Glyceraldehyde 3-phosphate <=> D-Erythrose 4-phosphate + D-Xylulose 5-phosphate (R01067, EC 2.2.1.1). Catalysed by transketolase: tktA.
9. D-Fructose 6-phosphate <=> alpha-D-Glucose 6-phosphate. alpha-D-Glucose 6-phosphate <=> D-Fructose 6-phosphate (R13199, EC 5.3.1.9). Catalysed by glucose-6-phosphate isomerase: pgi (XPG1_3122).
10. alpha-D-Glucose 6-phosphate <=> beta-D-Glucose 6-phosphate (R02739, EC 5.1.3.15, 5.3.1.9). Catalysed by glucose-6-phosphate 1-epimerase: yeaD (XPG1_1625); glucose-6-phosphate isomerase: pgi.

[Reaction sequence 2 (genes listed for only part of it)]
1. Oxaloacetate + Propanoyl-CoA <=> 2-Methylcitrate. 2-Methylcitrate + CoA <=> Propanoyl-CoA + Oxaloacetate + H2O (R00931, EC 2.3.3.5). Catalysed by 2-methylcitrate synthase: prpC (XPG1_0852).
2. 2-Methylcitrate <=> 2-Methyl-trans-aconitate. Reaction R11263. No gene is listed for this step.
3. 2-Methyl-trans-aconitate <=> (Z)-But-2-ene-1,2,3-tricarboxylate. Reaction R11264. No gene is listed for this step.
* Alternative to steps 2-3: 2-Methylcitrate <=> (Z)-But-2-ene-1,2,3-tricarboxylate. 2-Methylcitrate <=> (Z)-But-2-ene-1,2,3-tricarboxylate + H2O (R04424, EC 4.2.1.79). Catalysed by 2-methylcitrate dehydratase: prpD (XPG1_0851).
4. (Z)-But-2-ene-1,2,3-tricarboxylate <=> (2S,3R)-3-Hydroxybutane-1,2,3-tricarboxylate. (2S,3R)-3-Hydroxybutane-1,2,3-tricarboxylate <=> (Z)-But-2-ene-1,2,3-tricarboxylate + H2O (R04425, EC 4.2.1.99). Catalysed by aconitate hydratase 2 / 2-methylisocitrate dehydratase: acnB (XPG1_0730); aconitate hydratase A / 2-methylisocitrate dehydratase: acnA (XPG1_1679).
5. (2S,3R)-3-Hydroxybutane-1,2,3-tricarboxylate <=> Succinate. (2S,3R)-3-Hydroxybutane-1,2,3-tricarboxylate <=> Pyruvate + Succinate (R00409, EC 4.1.3.30). Catalysed by isocitrate/methylisocitrate lyase: aceA (XPG1_3129); methylisocitrate lyase: prpB (XPG1_0853).
6. Succinate <=> Fumarate. Quinone + Succinate <=> Hydroquinone + Fumarate (R02164, EC 1.3.5.1). Catalysed by succinate dehydrogenase flavoprotein subunit: sdhA (XPG1_2361); succinate dehydrogenase iron-sulfur subunit: sdhB (XPG1_2360); succinate dehydrogenase cytochrome b subunit: sdhC (XPG1_2363); succinate dehydrogenase membrane anchor subunit: sdhD (XPG1_2362); succinate dehydrogenase flavoprotein subunit: frdA (XPG1_3044); succinate dehydrogenase iron-sulfur subunit: frdB (XPG1_3045); succinate dehydrogenase subunit C: frdC (XPG1_3046); succinate dehydrogenase subunit D: frdD (XPG1_3047).
7. Fumarate <=> (S)-Malate. (S)-Malate <=> Fumarate + H2O (R01082, EC 4.2.1.2). Catalysed by fumarate hydratase, class II: fumC (XPG1_1699).
8. (S)-Malate <=> Oxaloacetate. (S)-Malate + NAD+ <=> Oxaloacetate + NADH + H+ (R00342, EC 1.1.1.37). Catalysed by malate dehydrogenase: mdh (XPG1_3408).

[Reaction sequence 3]
1. Sulfate <=> Adenylyl sulfate. ATP + Sulfate <=> Diphosphate + Adenylyl sulfate (R00529, EC 2.7.7.4). Catalysed by sulfate adenylyltransferase subunit 1: cysN (XPG1_2778); sulfate adenylyltransferase subunit 2: cysD (XPG1_2779).
2. Adenylyl sulfate <=> 3'-Phosphoadenylyl sulfate. ATP + Adenylyl sulfate <=> ADP + 3'-Phosphoadenylyl sulfate (R00509, EC 2.7.1.25). Catalysed by adenylylsulfate kinase: cysC (XPG1_2777).
3. 3'-Phosphoadenylyl sulfate <=> Sulfite. Thioredoxin + 3'-Phosphoadenylyl sulfate <=> Thioredoxin disulfide + Sulfite + Adenosine 3',5'-bisphosphate (R02021, EC 1.8.4.8). Catalysed by phosphoadenosine phosphosulfate reductase: cysH (XPG1_2781).
4. Sulfite <=> Hydrogen sulfide. Hydrogen sulfide + 3 NADP+ + 3 H2O <=> Sulfite + 3 NADPH + 3 H+ (R00858, EC 1.8.1.2). Catalysed by sulfite reductase (NADPH) flavoprotein alpha-component: cysJ (XPG1_2783); sulfite reductase (NADPH) hemoprotein beta-component: cysI (XPG1_2782).

[Reaction sequence 4]
1. Acetyl-CoA <=> Acetyl phosphate. Acetyl-CoA + Orthophosphate <=> CoA + Acetyl phosphate (R00230, EC 2.3.1.8). Catalysed by phosphate acetyltransferase: pta (XPG1_1223).
2. Acetyl phosphate <=> Acetate. ATP + Acetate <=> ADP + Acetyl phosphate (R00315, EC 2.7.2.1). Catalysed by acetate kinase: ackA (XPG1_1224).

[Reaction sequence 5 (genes listed for only part of it)]
1. CO2 + D-Ribulose 1,5-bisphosphate <=> 3-Phospho-D-glycerate. Reaction R00024. No gene is listed for this step.
2. 3-Phospho-D-glycerate <=> 3-Phospho-D-glyceroyl phosphate. ATP + 3-Phospho-D-glycerate <=> ADP + 3-Phospho-D-glyceroyl phosphate (R01512, EC 2.7.2.3). Catalysed by phosphoglycerate kinase: pgk (XPG1_0287).
3. 3-Phospho-D-glyceroyl phosphate <=> D-Glyceraldehyde 3-phosphate. D-Glyceraldehyde 3-phosphate + Orthophosphate + NAD+ <=> 3-Phospho-D-glyceroyl phosphate + NADH + H+ (R01061, EC 1.2.1.12). Catalysed by glyceraldehyde 3-phosphate dehydrogenase (phosphorylating): gapA (XPG1_1626).
4. D-Glyceraldehyde 3-phosphate <=> Glycerone phosphate (R01015, EC 5.3.1.1). Catalysed by triosephosphate isomerase (TIM): tpiA (XPG1_3592).
5. D-Glyceraldehyde 3-phosphate + Glycerone phosphate <=> D-Fructose 1,6-bisphosphate. D-Fructose 1,6-bisphosphate <=> Glycerone phosphate + D-Glyceraldehyde 3-phosphate (R01068, EC 4.1.2.13). Catalysed by fructose-bisphosphate aldolase, class II: fba (XPG1_0288); fructose-bisphosphate aldolase, class I: fbaB (XPG1_1439).
6. D-Fructose 1,6-bisphosphate <=> D-Fructose 6-phosphate. D-Fructose 1,6-bisphosphate + H2O <=> D-Fructose 6-phosphate + Orthophosphate (R00762, EC 3.1.3.11). Catalysed by fructose-1,6-bisphosphatase I: fbp (XPG1_3411).
7. D-Fructose 6-phosphate + D-Glyceraldehyde 3-phosphate <=> D-Erythrose 4-phosphate + D-Xylulose 5-phosphate. Reaction R01067 (tktA), as in step 8 of reaction sequence 1.
8. D-Erythrose 4-phosphate + Glycerone phosphate <=> Sedoheptulose 1,7-bisphosphate. Sedoheptulose 1,7-bisphosphate <=> Glycerone phosphate + D-Erythrose 4-phosphate (R01829, EC 4.1.2.13). Catalysed by fructose-bisphosphate aldolase, class II: fba; fructose-bisphosphate aldolase, class I: fbaB.
9. From the product of step 7: D-Erythrose 4-phosphate + D-Fructose 6-phosphate <=> Sedoheptulose 7-phosphate + D-Glyceraldehyde 3-phosphate. Reaction R08575 (tal), as in step 7 of reaction sequence 1.
10. From the product of step 8: Sedoheptulose 1,7-bisphosphate <=> Sedoheptulose 7-phosphate. Reaction R01845. No gene is listed for this step.
11. Sedoheptulose 7-phosphate + D-Glyceraldehyde 3-phosphate <=> D-Ribose 5-phosphate + D-Xylulose 5-phosphate. Reaction R01641 (tktA), as in step 6 of reaction sequence 1.
12. D-Ribose 5-phosphate <=> D-Ribulose 5-phosphate. Reaction R01056 (rpiA), as in step 5 of reaction sequence 1.
13. From the product of step 11: D-Xylulose 5-phosphate <=> D-Ribulose 5-phosphate. Reaction R01529 (rpe), as in step 4 of reaction sequence 1.
14. D-Ribulose 5-phosphate <=> D-Ribulose 1,5-bisphosphate. ATP + D-Ribulose 5-phosphate <=> ADP + D-Ribulose 1,5-bisphosphate (R01523, EC 2.7.1.19). Catalysed by phosphoribulokinase: prkB (XPG1_3198).

[Reaction sequence 6 (genes listed for only part of it)]
1. Acetyl-CoA <=> Pyruvate. Reaction R01196 or R10866. No gene is listed for this step.
2. Pyruvate <=> Phosphoenolpyruvate. ATP + Pyruvate + H2O <=> AMP + Phosphoenolpyruvate + Orthophosphate (R00199, EC 2.7.9.2). Catalysed by pyruvate, water dikinase: ppsA (XPG1_1565).
3. Phosphoenolpyruvate <=> Oxaloacetate. Orthophosphate + Oxaloacetate <=> H2O + Phosphoenolpyruvate + CO2 (R00345, EC 4.1.1.31). Catalysed by phosphoenolpyruvate carboxylase: ppc (XPG1_3574).
4. Oxaloacetate <=> (S)-Malate. Reaction R00342 (mdh), as in step 8 of reaction sequence 2.
5. (S)-Malate <=> Fumarate. Reaction R01082 (fumC), as in step 7 of reaction sequence 2.
6. Fumarate <=> Succinate. Reaction R02164 (sdhA, sdhB, sdhC, sdhD, frdA, frdB, frdC, frdD), as in step 6 of reaction sequence 2.
7. Succinate <=> Succinyl-CoA. ATP + Succinate + CoA <=> ADP + Orthophosphate + Succinyl-CoA (R00405, EC 6.2.1.5). Catalysed by succinyl-CoA synthetase alpha subunit: sucD (XPG1_2356); succinyl-CoA synthetase beta subunit: sucC (XPG1_2357).
8. Succinyl-CoA <=> 2-Oxoglutarate. Reaction R01197. No gene is listed for this step.
9. 2-Oxoglutarate <=> Isocitrate. Isocitrate + NADP+ <=> 2-Oxoglutarate + CO2 + NADPH + H+ (R00267, EC 1.1.1.42). Catalysed by isocitrate dehydrogenase: icd (XPG1_1359).
10. Isocitrate <=> cis-Aconitate. Isocitrate <=> cis-Aconitate + H2O (R01900, EC 4.2.1.3). Catalysed by aconitate hydratase 2 / 2-methylisocitrate dehydratase: acnB; aconitate hydratase A / 2-methylisocitrate dehydratase: acnA.
11. cis-Aconitate <=> Citrate. Citrate <=> cis-Aconitate + H2O (R01325, EC 4.2.1.3). Catalysed by aconitate hydratase 2 / 2-methylisocitrate dehydratase: acnB; aconitate hydratase A / 2-methylisocitrate dehydratase: acnA.
12. Citrate <=> (3S)-Citryl-CoA. Reaction R01322. No gene is listed for this step.
13. (3S)-Citryl-CoA <=> Oxaloacetate + Acetyl-CoA. Reaction R00354. No gene is listed for this step.

[Further reactions]
* Acetyl-CoA <=> Malonyl-CoA. ATP + Acetyl-CoA + HCO3- <=> ADP + Orthophosphate + Malonyl-CoA (R00742, EC 6.4.1.2). Catalysed by acetyl-CoA carboxylase, biotin carboxylase subunit: accC (XPG1_3338); acetyl-CoA carboxylase carboxyl transferase subunit alpha: accA (XPG1_2952); acetyl-CoA carboxylase carboxyl transferase subunit beta: accD (XPG1_1205); acetyl-CoA carboxylase biotin carboxyl carrier protein: accB (XPG1_3337); acetyl-CoA/propionyl-CoA/long-chain acyl-CoA carboxylase, biotin carboxylase, biotin carboxyl carrier protein: bccA (XPG1_3049).
* 3-Hydroxypropionyl-CoA <=> Propenoyl-CoA. 3-Hydroxypropionyl-CoA <=> Propenoyl-CoA + H2O (R03045, EC 4.2.1.17). Catalysed by 3-hydroxyacyl-CoA dehydrogenase / enoyl-CoA hydratase / 3-hydroxybutyryl-CoA epimerase: fadJ (XPG1_1170); 3-hydroxyacyl-CoA dehydrogenase / enoyl-CoA hydratase / 3-hydroxybutyryl-CoA epimerase / enoyl-CoA isomerase: fadB (XPG1_3063).
* Propenoyl-CoA <=> Propanoyl-CoA. Propanoyl-CoA + NADP+ <=> Propenoyl-CoA + NADPH + H+ (R00919, EC 1.3.1.-). Catalysed by acrylyl-CoA reductase (NADPH): yhdH (XPG1_3335).
* Propanoyl-CoA <=> (S)-Methylmalonyl-CoA. ATP + Propanoyl-CoA + HCO3- <=> ADP + Orthophosphate + (S)-Methylmalonyl-CoA (R01859, EC 6.4.1.3). Catalysed by acetyl-CoA/propionyl-CoA/long-chain acyl-CoA carboxylase, biotin carboxylase, biotin carboxyl carrier protein: bccA.
* Crotonoyl-CoA <=> (S)-3-Hydroxybutanoyl-CoA. (S)-3-Hydroxybutanoyl-CoA <=> Crotonoyl-CoA + H2O (R03026, EC 4.2.1.17). Catalysed by 3-hydroxyacyl-CoA dehydrogenase / enoyl-CoA hydratase / 3-hydroxybutyryl-CoA epimerase: fadJ; 3-hydroxyacyl-CoA dehydrogenase / enoyl-CoA hydratase / 3-hydroxybutyryl-CoA epimerase / enoyl-CoA isomerase: fadB.
* (S)-3-Hydroxybutanoyl-CoA <=> Acetoacetyl-CoA. (S)-3-Hydroxybutanoyl-CoA + NAD+ <=> Acetoacetyl-CoA + NADH + H+ (R01975, EC 1.1.1.35). Catalysed by 3-hydroxyacyl-CoA dehydrogenase / enoyl-CoA hydratase / 3-hydroxybutyryl-CoA epimerase: fadJ; 3-hydroxyacyl-CoA dehydrogenase / enoyl-CoA hydratase / 3-hydroxybutyryl-CoA epimerase / enoyl-CoA isomerase: fadB.
* Acetoacetyl-CoA <=> Acetyl-CoA. 2 Acetyl-CoA <=> CoA + Acetoacetyl-CoA (R00238, EC 2.3.1.16). Catalysed by acetyl-CoA acyltransferase: fadI (XPG1_1169), fadA (XPG1_3064).
* 2-Hydroxymuconate <=> gamma-Oxalocrotonate (R03966, EC 5.3.2.6). Catalysed by 4-oxalocrotonate tautomerase: XPG1_0217, XPG1_0722.
* Acetaldehyde <=> Acetyl-CoA. Acetaldehyde + CoA + NAD+ <=> Acetyl-CoA + NADH + H+ (R00228, EC 1.2.1.10). Catalysed by acetaldehyde dehydrogenase / alcohol dehydrogenase: adhE (XPG1_1648).
* 2-Hydroxy-5-methyl-cis,cis-muconate <=> 2-Oxo-5-methyl-cis-muconate (R05389, EC 5.3.2.6). Catalysed by 4-oxalocrotonate tautomerase: XPG1_0217, XPG1_0722.
* Oxaloacetate + Acetyl-CoA <=> Citrate. Citrate + CoA <=> Acetyl-CoA + H2O + Oxaloacetate (R00351, EC 2.3.3.1, 2.3.3.5). Catalysed by citrate synthase: gltA (XPG1_2365); 2-methylcitrate synthase: prpC.
* Isocitrate <=> Oxalosuccinate. Isocitrate + NADP+ <=> Oxalosuccinate + NADPH + H+ (R01899, EC 1.1.1.42). Catalysed by isocitrate dehydrogenase: icd.
* Oxalosuccinate <=> 2-Oxoglutarate. Oxalosuccinate <=> 2-Oxoglutarate + CO2 (R00268, EC 1.1.1.42). Catalysed by isocitrate dehydrogenase: icd.
* 2-Oxoglutarate <=> L-Glutamate. L-Glutamate + NADP+ + H2O <=> 2-Oxoglutarate + Ammonia + NADPH + H+ (R00248, EC 1.4.1.13, 1.4.1.4). Catalysed by glutamate dehydrogenase (NADP+): gdhA (XPG1_0090); glutamate synthase (NADPH) large chain: gltB (XPG1_3284); glutamate synthase (NADPH) small chain: gltD (XPG1_3285).
* 5-Oxopentanoate <=> Glutarate. 5-Oxopentanoate + NAD+ + H2O <=> Glutarate + NADH + H+ (R02401, EC 1.2.1.20). Catalysed by succinate-semialdehyde dehydrogenase / glutarate-semialdehyde dehydrogenase: gabD (XPG1_2734).
* (S)-2-Hydroxyglutarate <=> 2-Oxoglutarate. (S)-2-Hydroxyglutarate + Quinone <=> 2-Oxoglutarate + Hydroquinone (R12217, EC 1.1.5.13). Catalysed by (S)-2-hydroxyglutarate dehydrogenase: XPG1_1904.
* L-Lysine <=> D-Lysine (R00460, EC 5.1.1.10). Catalysed by amino-acid racemase: XPG1_3315.
* (R)-2-Hydroxyglutarate <=> 2-Oxoglutarate (R13036, EC 1.1.-.-). Catalysed by (R)-2-hydroxyglutarate dehydrogenase: XPG1_1569.
* Glycine <=> L-Serine. 5,10-Methylenetetrahydrofolate + Glycine + H2O <=> Tetrahydrofolate + L-Serine (R00945, EC 2.1.2.1). Catalysed by glycine hydroxymethyltransferase: glyA (XPG1_1067).
* Hydroxypyruvate <=> D-Glycerate. D-Glycerate + NAD+ <=> Hydroxypyruvate + NADH + H+ (R01388, EC 1.1.1.81). Catalysed by glyoxylate/hydroxypyruvate reductase: ghrA (XPG1_1852).
* D-Glycerate <=> 2-Phospho-D-glycerate. D-Glycerate + ATP <=> 2-Phospho-D-glycerate + ADP (R08572, EC 2.7.1.165). Catalysed by glycerate 2-kinase: glxK (XPG1_3027).
* 2-Phospho-D-glycerate <=> Phosphoenolpyruvate. 2-Phospho-D-glycerate <=> Phosphoenolpyruvate + H2O (R00658, EC 4.2.1.11). Catalysed by enolase 1/2/3: eno (XPG1_0636).
* 5-Carboxy-2-pentenoyl-CoA <=> (3S)-3-Hydroxyadipyl-CoA. 5-Carboxy-2-pentenoyl-CoA + H2O <=> (3S)-3-Hydroxyadipyl-CoA (R06942, EC 4.2.1.17). Catalysed by 3-hydroxyacyl-CoA dehydrogenase / enoyl-CoA hydratase / 3-hydroxybutyryl-CoA epimerase: fadJ; 3-hydroxyacyl-CoA dehydrogenase / enoyl-CoA hydratase / 3-hydroxybutyryl-CoA epimerase / enoyl-CoA isomerase: fadB.
* (3S)-3-Hydroxyadipyl-CoA <=> 3-Oxoadipyl-CoA. (3S)-3-Hydroxyadipyl-CoA + NAD+ <=> 3-Oxoadipyl-CoA + NADH + H+ (R06941, EC 1.1.1.35). Catalysed by 3-hydroxyacyl-CoA dehydrogenase / enoyl-CoA hydratase / 3-hydroxybutyryl-CoA epimerase: fadJ; 3-hydroxyacyl-CoA dehydrogenase / enoyl-CoA hydratase / 3-hydroxybutyryl-CoA epimerase / enoyl-CoA isomerase: fadB.
* 3-Oxoadipyl-CoA <=> Succinyl-CoA. Succinyl-CoA + Acetyl-CoA <=> CoA + 3-Oxoadipyl-CoA (R00829, EC 2.3.1.16, 2.3.1.174). Catalysed by acetyl-CoA acyltransferase: fadI, fadA; 3-oxoadipyl-CoA thiolase: pcaF (XPG1_0713).
* Acetate <=> Acetyl-CoA. ATP + Acetate + CoA <=> AMP + Diphosphate + Acetyl-CoA (R00235, EC 6.2.1.1). Catalysed by acetyl-CoA synthetase: acs (XPG1_0039).
* 10-Formyltetrahydrofolate <=> 5,10-Methenyltetrahydrofolate. 5,10-Methenyltetrahydrofolate + H2O <=> 10-Formyltetrahydrofolate + H+ (R01655, EC 3.5.4.9). Catalysed by methylenetetrahydrofolate dehydrogenase (NADP+) / methenyltetrahydrofolate cyclohydrolase: folD (XPG1_0291).
* 5,10-Methenyltetrahydrofolate <=> 5,10-Methylenetetrahydrofolate. 5,10-Methylenetetrahydrofolate + NADP+ <=> 5,10-Methenyltetrahydrofolate + NADPH (R01220, EC 1.5.1.5). Catalysed by methylenetetrahydrofolate dehydrogenase (NADP+) / methenyltetrahydrofolate cyclohydrolase: folD.
* 5,10-Methylenetetrahydrofolate <=> 5-Methyltetrahydrofolate. 5-Methyltetrahydrofolate + NAD+ <=> 5,10-Methylenetetrahydrofolate + NADH + H+ (R07168, EC 1.5.1.54). Catalysed by methylenetetrahydrofolate reductase (NADH): metF (XPG1_3573).
* (2R)-3-Sulfolactate <=> 3-Sulfopyruvate. (2R)-3-Sulfolactate + NAD+ <=> 3-Sulfopyruvate + NADH + H+ (R07136, EC 1.1.1.37). Catalysed by malate dehydrogenase: mdh.
* D-Galactonate <=> 2-Dehydro-3-deoxy-D-galactonate. D-Galactonate <=> 2-Dehydro-3-deoxy-D-galactonate + H2O (R03033, EC 4.2.1.6). Catalysed by galactonate dehydratase: dgoD (XPG1_2173).
* L-Aspartate <=> 4-Phospho-L-aspartate. ATP + L-Aspartate <=> ADP + 4-Phospho-L-aspartate (R00480, EC 2.7.2.4). Catalysed by aspartate kinase: lysC (XPG1_3124); bifunctional aspartokinase / homoserine dehydrogenase 1: thrA (XPG1_2815); bifunctional aspartokinase / homoserine dehydrogenase 2: metL (XPG1_3575).
* 4-Phospho-L-aspartate <=> L-Aspartate 4-semialdehyde. L-Aspartate 4-semialdehyde + Orthophosphate + NADP+ <=> 4-Phospho-L-aspartate + NADPH + H+ (R02291, EC 1.2.1.11). Catalysed by aspartate-semialdehyde dehydrogenase: asd (XPG1_0005).
* 2-Dehydro-3-deoxy-6-phospho-D-gluconate <=> Pyruvate + D-Glyceraldehyde 3-phosphate. 2-Dehydro-3-deoxy-6-phospho-D-gluconate <=> D-Glyceraldehyde 3-phosphate + Pyruvate (R05605, EC 4.1.2.14). Catalysed by 2-dehydro-3-deoxyphosphogluconate aldolase / (4S)-4-hydroxy-2-oxoglutarate aldolase: eda (XPG1_3127).
* D-Fructose 6-phosphate <=> D-Fructose 1,6-bisphosphate. ATP + D-Fructose 6-phosphate <=> ADP + D-Fructose 1,6-bisphosphate (R00756, EC 2.7.1.11). Catalysed by 6-phosphofructokinase 1: pfkA (XPG1_3595).
* Oxaloacetate <=> Phosphoenolpyruvate. ATP + Oxaloacetate <=> ADP + Phosphoenolpyruvate + CO2 (R00341, EC 4.1.1.49). Catalysed by phosphoenolpyruvate carboxykinase (ATP): pckA (XPG1_0059).

Name of this pathway: Microbial metabolism in diverse environments - Xenorhabdus poinarii
KEGG pathway xpo01120
Class: Pathway map
